Phosphonate and phosphinate metabolism in Latilactobacillus fuchuensis DSM 14340 = JCM 11249
Subsystem of Lactobacillus fuchuensis DSM 14340 = JCM 11249 (Tjmoutinho/Lactobacillus), a genome-scale metabolic model of Latilactobacillus fuchuensis DSM 14340 = JCM 11249. It holds 3 reactions and 3 genes.
The model file names no subsystems; reactions are grouped by the subsystem or pathway that their identifiers have in BiGG, VMH, KEGG or MetaCyc, so a group may be only a fragment of its pathway.

1. CTP:ethanolamine-phosphate cytidylyltransferase (rxn02961_c), EC 2.7.7.14
   CTP + Ciliatine <-> PPi + H+ + CMPciliatine  (cytosol)
   Genes: 1423747_._3_._peg_._1115

2. (2-Aminoethyl)phosphonate:pyruvate aminotransferase (rxn02900_c), EC 2.6.1.37
   Pyruvate + Ciliatine <-> L-Alanine + Phosphonoacetaldehyde  (cytosol)
   Genes: 1423747_._3_._peg_._1050

3. 2-Phosphonoacetaldehyde phosphonohydrolase (rxn00537_c), EC 3.11.1.1
   H2O + Phosphonoacetaldehyde -> Phosphate + H+ + Acetaldehyde  (cytosol)
   Genes: 1423747_._3_._peg_._1049

Genes: 1423747_._3_._peg_._1115, 1423747_._3_._peg_._1049, 1423747_._3_._peg_._1050